Exchange and demand reactions in an organism or community that the file does not name
Subsystem of P2_D9 (Mvgnu/glyclact), a genome-scale metabolic model of an organism or community that the file does not name. It holds 317 reactions.

Boundary reactions, extracellular space, both ways: 1,3-Propanediol; 1,4-alpha-D-glucan; 1,5-Diaminopentane; 2',3'-Cyclic AMP; 2',3'-Cyclic CMP; 2',3'-Cyclic GMP; 2',3'-Cyclic UMP; 2,5-diketo-D-gluconate; Meso-2,6-Diaminoheptanedioate; 2-Aminoethylphosphonate; 2-Dehydro-3-deoxy-D-gluconate; 2-Dehydro-D-gluconate; 2 Hydroxymethyl phenol; N 2 methyl 3 5 dinitrophenyl 4 methyl 3 5 dinitroaniline; 2-Oxobutanoate; 2-Phosphoglycolate; N N bis 3 5 dinitrotolyl amine; 3 AMP; 3 CMP; Guanosine 3 phosphate; 3-Methylbutanoic acid; 3 UMP; 4-Aminobutanoate; 4-Amino-5-hydroxymethyl-2-methylpyrimidine; 4-Hydroxy-benzyl alcohol; 4-Hydroxybenzaldehyde; 4-Hydroxybenzoate; 4 Hydroxyphenylacetic acid C8H8O3; 5-Aminopentanoate; 5-Dehydro-D-gluconate; L-alanine-L-glutamate; Alpha L Arabinan; L-Cysteate; 3 hydroxydecanoic acid; 3 Hydroxypentanoic acid; 4-aminobenzoate-glutamate; L Arabinitol; L Arabinitol; Acetate; Acetaldehyde; N-Acetyl-D-glucosamine; N-Acetyl-D-mannosamine; N-Acetylneuraminate; Cis-Aconitate; O-Acetyl-L-serine; R Acetoin; Acetamide; Beta-Alanine; Ala L asp L; Ala L glu L; Ala-L-Thr-L; D-Alanine; L-Alanine; Ala-Gln; Ala-His; Ala-Leu; D-Alanyl-D-alanine; L-alanylglycine; D-Allose; Allantoin; AMP; N-Acetyl-D-glucosamine(anhydrous)N-Acetylmuramic acid; L-Arabinose; Arbutin; L-Arginine; L-Ascorbate; L-Asparagine; Arsenite; Arsenate; D-Aspartate; L-Aspartate; Beta alanylL alanine; Beta alanyl beta alanine; Beta alanylL glycine; Beta alanylL leucine; Beta Alaninamide; R R 2 3 Butanediol; Biotin; Butanol; Butyrate (n-C4:0); Butanesulfonate; Benzoate; Benzaldehyde; Benzyl alcohol; Calcium; L-Carnosine; Cadmium; Cellobiose; Cys Gly; Choline; Choline sulfate; Chorismate; N,N'-diacetylchitobiose; Citrate; Chloride; Chloramphenicol; Carboxymycobactin T (R=8 carbon, final carbon is carboxyl group); CO2; Carbon monoxide; Co2+; L-Carnitine; Chromate; Cytosine; Crotonobetaine; Copper; Cu+; Hydrogen cyanide; L-Cysteine; Cytidine; 2,3-dihydroxybenzoate; Deoxyadenosine; Decanoate (n-C10:0); Deoxycytidine; Dextrin; Deoxyribose; Deoxyuridine; D-Xylonate; Ethanolamine; Ethanesulfonate; Ethanol; Flavin adenine dinucleotide oxidized; Fe2+; Iron (Fe3+); Fe(III)dicitrate; Ferrypyoverdine P putida KT2440 specific; FMN C17H19N4O9P; Folate; Formate; Formamide; D-Fructose; L-fuculose; Sn-Glycero-3-phosphocholine; Glycerophosphoglycerol; Sn-Glycero-3-phospho-1-inositol; Glycerophosphoserine; Beta D-Galactose; D-Galactose; Galactitol; D-Galacturonate; D-Glucosamine; D-Glucose; Alpha D-glucose; D Gluconate; D-Gluconate; D-Glucuronate; L-Glutamine; L-Glutamate; Gly asn L; Gly asp L; Gly-Cys.

Boundary reactions, extracellular space, both ways: Glycine; Gly-Gln; Gly glu L; Gly-Leu; Gly-Met; Gly-Phe; Gly pro L C7H12N2O3; Gly-Tyr; D-Glyceraldehyde; Glycine betaine; Glycerol 3-phosphate; Glycerol; Glycolate; Glycylglycine; Glycine-glycine-glutamine tripeptide; Guanosine; Oxidized glutathione; Reduced glutathione; Guanine; Hydrogen; Hydrogen peroxide; H2O; Hydrogen sulfide; H+; Bicarbonate; Hexanesulfonate; Mercury charged 2; L-Histidine; Hydroquinone; Hexanoate (n-C6:0); Hypoxanthine; Isobutyrate; Isobutanol; Isocitrate; L-Isoleucine; Indole 3 acetate; Myo-Inositol; Inosine; Isethionic acid; Isobutyric acid; Iron bound extracellular staphyloferrin A; Iron bound extracellular staphyloferrin B; Potassium; Lactose; L-Leucine; Leucylleucine; Lipoate; D-Lysine; L-Lysine; Lysine-glutamine-glycine tripeptide; Alpha Methyl D glucoside; L-Malate; Maltose; Maltoheptaose; Maltohexaose; Maltotriose; D-Mannose 1-phosphate; D-Mannose; 2(alpha-D-Mannosyl)-D-glycerate; Beta Methylglucoside; Melibiose; Methanol; Met L ala L C8H16N2O3S; D-Methionine; L-Methionine; 1-O-methyl-Beta-D-glucuronate; L methionine R oxide; L Methionine S oxide; L-methionine-R-sulfoxide; L-Methionine Sulfoxide; Magnesium; Manganese; D-Mannitol 1-phosphate; D-Mannitol; Molybdate; Methanesulfonate; Sodium; Nicotinate; Ammonium; Nickel; NMN; Nitrite; Nitrate; O2; Octadecenoate (n-C18:1); Octanoate (n-C8:0); L Ornithine; Ornithine; Oxalate; Phenylacetaldehyde; Phenylethyl alcohol; Phenethylamine; Pentanesulfonate; L-Phenylalanine; Protoheme; Phosphate; (R)-Pantothenate; Propionate (n-C3:0); Propanoyl phosphate; L-Proline; L-Prolinylglycine; Proline-histidine-glutamine tripeptide; D-O-Phosphoserine; Pentanoate; Putrescine; Pyridoxine; Pyoverdine P putida specific; Pyruvate; Raffinose; D-Ribose; Riboflavin C17H20N4O6; L-Rhamnose; Sulfur; Salicylate; Salmochelin-S4; Salmochelin-S4-Fe-III; Salmochelin-SX; Salicin; D-Sorbitol; Selenate; D-Serine; L-Serine; Serine-glutamine-glycine tripeptide; Selenite; Sulfite; Sulfate; Spermidine; Staphyloferrin A; Staphyloferrin B; Sucrose; Sulfoacetate; Taurine; Thiocyanate; Tetrathionate; Tagatose; Thiamin; L-Threonine; Thymine; Thymidine; Trimethylamine; 2 4 6 Trinitrotoluene; Toluene; Trehalose; L-Tryptophan; Thiosulfate; Trithionate; Tetracycline; L-Tyrosine; UDP-N-acetyl-3-O-(1-carboxyvinyl)-D-glucosamine; Uracil.

Boundary reactions, extracellular space, both ways: Urate; Uridine; L-Valine; Xanthine; D-Xylose; Xylan (4 backbone units, 1 glcur side chain); Xylan (8 backbone units, 2 glcur side chain); Zinc; (S)-Lactate.

Boundary reactions, cytosol, leaves the system: 2-Octaprenyl-6-hydroxyphenol; P-Cresol; 5'-deoxyribose; Heme O C49H56FeN4O5; 4-hydroxy-5-methyl-3(2H)-furanone; Lipoate (protein bound); Molybdate; Siroheme.